# Biosynthesis of nucleotide sugars - Alicyclobacillus sp. SO9
KEGG pathway alic01250
Organism: Alicyclobacillus sp. SO9 (Prokaryotes > Bacteria > Bacilli > Alicyclobacillus)
Genes are placed on KEGG's reference pathway by orthology. The organism may not use every step.
Only part of this genome's gene assignments is listed here.
Class: Pathway map

[UDP-MurNAc biosynthesis, Fru-6P => UDP-MurNAc (module M00995, complete in this genome)]
(1) D-Fructose 6-phosphate => D-Glucosamine 6-phosphate. L-Glutamine + D-Fructose 6-phosphate <=> L-Glutamate + D-Glucosamine 6-phosphate (R00768, EC 2.6.1.16). Catalysed by glutamine---fructose-6-phosphate transaminase (isomerizing): glmS (GI364_21880).
(2) D-Glucosamine 6-phosphate => alpha-D-Glucosamine 1-phosphate. Reaction R02060.
(3) alpha-D-Glucosamine 1-phosphate => N-Acetyl-alpha-D-glucosamine 1-phosphate. Acetyl-CoA + alpha-D-Glucosamine 1-phosphate <=> CoA + N-Acetyl-alpha-D-glucosamine 1-phosphate (R05332, EC 2.3.1.157). Catalysed by bifunctional UDP-N-acetylglucosamine pyrophosphorylase / glucosamine-1-phosphate N-acetyltransferase: glmU (GI364_02555).
(4) N-Acetyl-alpha-D-glucosamine 1-phosphate => UDP-N-acetyl-alpha-D-glucosamine. UTP + N-Acetyl-alpha-D-glucosamine 1-phosphate <=> Diphosphate + UDP-N-acetyl-alpha-D-glucosamine (R00416, EC 2.7.7.23). Catalysed by bifunctional UDP-N-acetylglucosamine pyrophosphorylase / glucosamine-1-phosphate N-acetyltransferase: glmU.
(5) UDP-N-acetyl-alpha-D-glucosamine => UDP-N-acetyl-3-(1-carboxyvinyl)-D-glucosamine. Phosphoenolpyruvate + UDP-N-acetyl-alpha-D-glucosamine <=> UDP-N-acetyl-3-(1-carboxyvinyl)-D-glucosamine + Orthophosphate (R00660, EC 2.5.1.7). Catalysed by UDP-N-acetylglucosamine 1-carboxyvinyltransferase: murA (GI364_10120), murA (GI364_23405).
(6) UDP-N-acetyl-3-(1-carboxyvinyl)-D-glucosamine => UDP-N-acetylmuramate. UDP-N-acetylmuramate + NAD+ <=> UDP-N-acetyl-3-(1-carboxyvinyl)-D-glucosamine + NADH + H+ (R03191, EC 1.3.1.98). Catalysed by UDP-N-acetylmuramate dehydrogenase: murB (GI364_10115). Alternatively: UDP-N-acetylmuramate + NADP+ <=> UDP-N-acetyl-3-(1-carboxyvinyl)-D-glucosamine + NADPH + H+ (R03192, EC 1.3.1.98). Catalysed by UDP-N-acetylmuramate dehydrogenase: murB.

[UDP-Glc biosynthesis, Glc => UDP-Glc (module M00549, complete in this genome)]
(1) alpha-D-Glucose => alpha-D-Glucose 6-phosphate. ATP + alpha-D-Glucose <=> ADP + alpha-D-Glucose 6-phosphate (R01786, EC 2.7.1.2). Catalysed by glucokinase: GI364_21495.
(2) alpha-D-Glucose 6-phosphate => D-Glucose 1-phosphate. Reaction R00959.
(3) D-Glucose 1-phosphate => UDP-glucose. UTP + D-Glucose 1-phosphate <=> Diphosphate + UDP-glucose (R00289, EC 2.7.7.9). Catalysed by UTP--glucose-1-phosphate uridylyltransferase: galU (GI364_15825), galU (GI364_23315).

[dTDP-L-Rha biosynthesis, Glc-1P => dTDP-L-Rha (module M00793, complete in this genome)]
(1) D-Glucose 1-phosphate => dTDP-glucose. Reaction R02328.
(2) dTDP-glucose => dTDP-4-oxo-6-deoxy-D-glucose. dTDP-glucose <=> dTDP-4-oxo-6-deoxy-D-glucose + H2O (R06513, EC 4.2.1.46). Catalysed by dTDP-glucose 4,6-dehydratase: rfbB (GI364_01390).
(3) dTDP-4-oxo-6-deoxy-D-glucose <=> dTDP-4-dehydro-beta-L-rhamnose (R06514, EC 5.1.3.13). Catalysed by dTDP-4-dehydrorhamnose 3,5-epimerase: rfbC (GI364_01380).
(4) dTDP-4-dehydro-beta-L-rhamnose => dTDP-L-rhamnose. Reaction R02777.

[Further reactions]
- alpha-D-Galactose 1-phosphate => UDP-alpha-D-galactose. UDP-glucose + alpha-D-Galactose 1-phosphate <=> D-Glucose 1-phosphate + UDP-alpha-D-galactose (R00955, EC 2.7.7.12). Catalysed by UDPglucose--hexose-1-phosphate uridylyltransferase: galT (GI364_18785).
- UDP-N-acetyl-alpha-D-glucosamine <=> UDP-N-acetyl-D-mannosamine (R00420, EC 5.1.3.14). Catalysed by UDP-N-acetylglucosamine 2-epimerase (non-hydrolysing): wecB (GI364_07830), wecB (GI364_23545).
- UDP-glucose <=> UDP-alpha-D-galactose (R00291, EC 5.1.3.2). Catalysed by UDP-glucose 4-epimerase: galE (GI364_18155).
- D-Fructose => D-Fructose 6-phosphate. ATP + D-Fructose <=> ADP + D-Fructose 6-phosphate (R00760, EC 2.7.1.4). Catalysed by fructokinase: GI364_08045.

[Modules complete in this genome]
- UDP-Glc biosynthesis, Glc => UDP-Glc (M00549)
- UDP-Gal biosynthesis, Gal => UDP-Gal (M00554)
- dTDP-L-Rha biosynthesis, Glc-1P => dTDP-L-Rha (M00793)
- UDP-GlcNAc biosynthesis, prokaryotes, Fru-6P => UDP-GlcNAc (M00909)
- UDP-MurNAc biosynthesis, Fru-6P => UDP-MurNAc (M00995)
- UDP-Galf biosynthesis, UDP-Glc => UDP-Galf (M01004)
